Vitamin A metabolism in an organism or community that the file does not name
Subsystem of Recon 2.2 (macsbio/efmviz), a genome-scale metabolic model of an organism or community that the file does not name. It holds 99 reactions and 34 genes.

- beta-carotene -> 2 All-trans-Retinal in the cytoplasm. beta-Carotene dioxygenase (EC 1.14.99.36), encoded by HGNC:13815.
- All-trans-Retinal -> all-trans-retinoate in the cytoplasm. retinal dehydrogenase (EC 1.2.1.36), no gene assigned.
- 2 all-trans-retinoate -> 2 4-oxo-retinoic acid in the cytoplasm. 4-oxo-retinoic acid formation (oxidation), no gene assigned.
- 4-oxo-retinoic acid -> 13-cis-oxo-retinoic acid in the cytoplasm. 13-cis-4-oxo-retinoic acid isomerase, no gene assigned.
- 13-cis-oxo-retinoic acid -> 4-oxo-retinoic acid in the cytoplasm. 13-cis-4-oxo-retinoic acid isomerase, no gene assigned.
- all-trans-retinoate -> all-trans-4-hydroxyretinoic acid in the cytoplasm. retinoic acid hydroxylation (P450) (EC 1.14.14.1), no gene assigned.
- all-trans-retinoate -> isotretinoin in the cytoplasm. 13-cis-retinoic acid isomerase, encoded by HGNC:4632 or HGNC:4632 or HGNC:4638 or HGNC:4626.
- 2 isotretinoin -> 2 13-cis-oxo-retinoic acid in the cytoplasm. 13-cis-4-oxo-retinoic acid formation (oxidation), no gene assigned.
- isotretinoin -> CE5654 c in the cytoplasm. RE1942, no gene assigned.
- isotretinoin + UDP-alpha-D-glucuronate(3-) -> 1-O-all-trans-retinoyl-beta-glucuronic acid in the cytoplasm. RE2147 (EC 2.4.1.17), encoded by HGNC:12530.
- isotretinoin -> 5,6-epoxy-13-cis-retinoate in the cytoplasm. RE2248, no gene assigned.
- isotretinoin -> 5,8-epoxy-13-cis-retinoate in the cytoplasm. RE2249, no gene assigned.
- isotretinoin -> all-trans-retinoate in the cytoplasm. 13-cis-retinoic acid isomerase, encoded by HGNC:4632 or HGNC:4632 or HGNC:4638 or HGNC:4626.
- all-trans-retinoate -> retinoyl CoA in the cytoplasm. Retinoyl CoA formation, no gene assigned.
- all-trans-retinoate -> 18-hydroxy-all-trans-retinoate in the cytoplasm. RE1943, no gene assigned.
- all-trans-retinoate -> 9-cis-retinoic acid in the cytoplasm. RE2658, no gene assigned.
- 9-cis-retinoic acid -> all-trans-retinoic acid in the cytoplasm. RE1907, no gene assigned.
- all-trans-retinoic acid -> 9-cis-retinoic acid in the cytoplasm. RE1907, no gene assigned.
- 9-cis-retinoic acid -> 4-oxo-9-cis-retinoate in the cytoplasm. RE1941, no gene assigned.
- 4-oxo-9-cis-retinoate + UDP-alpha-D-glucuronate(3-) -> 4-oxo-9-cis-retinoyl-beta-glucuronide in the cytoplasm. RE2151 (EC 2.4.1.17), encoded by HGNC:12530.
- 4-oxo-9-cis-retinoate -> 9-cis-4-oxo-13,14-dihydro-retinoate in the cytoplasm. RE2252, no gene assigned.
- 9-cis-4-oxo-13,14-dihydro-retinoate -> 4-oxo-9-cis-retinoate in the cytoplasm. RE2252, no gene assigned.
- 9-cis-retinoic acid + UDP-alpha-D-glucuronate(3-) -> CE5756 c in the cytoplasm. RE2150 (EC 2.4.1.17), encoded by HGNC:12530.
- 9-cis-retinoic acid -> all-trans-retinoate in the cytoplasm. RE2658, no gene assigned.
- All-trans-Retinal -> all-trans-retinoate in the cytoplasm. retinal dehydrogenase (NADPH), no gene assigned.
- All-trans-Retinal -> 11-cis-retinal in the cytoplasm. retinal isomerase (11-cis) (EC 5.2.1.3), no gene assigned.
- 11-cis-retinal -> 4-OH-9-cis-retinal in the cytoplasm. RE1905, no gene assigned.
- 11-cis-retinal -> All-trans-Retinal in the cytoplasm. retinal isomerase (11-cis) (EC 5.2.1.3), no gene assigned.
- All-trans-Retinal -> all-trans-retinal in the cytoplasm. retinal isomerase (9-cis) (EC 5.2.1.3), no gene assigned.
- all-trans-retinal -> 4-OH-retinal in the cytoplasm. RE1906, no gene assigned.
- all-trans-retinal -> All-trans-Retinal in the cytoplasm. retinal isomerase (9-cis) (EC 5.2.1.3), no gene assigned.
- All-trans-Retinal -> All-trans-Retinol in the cytoplasm. retinol dehydrogenase (all-trans) (EC 1.1.1.105), encoded by HGNC:29674 or HGNC:9940.
- phosphatidylcholine + All-trans-Retinol -> 1-lysophosphatidylcholine + fatty acid retinol in the cytoplasm. Lecithin retinol acyltransferase, encoded by HGNC:6685.
- fatty acid retinol -> fatty acid anion + All-trans-Retinol in the cytoplasm. retinyl ester hydrolase, encoded by HGNC:24887.
- All-trans-Retinol -> All-trans-Retinal in the cytoplasm. retinol dehydrogenase (all-trans) (EC 1.1.1.105), encoded by HGNC:29674 or HGNC:9940.
- All-trans-Retinol -> All-trans-Retinal in the cytoplasm. retinol dehydrogenase (all-trans,NADPH) (EC 1.1.1.105), encoded by HGNC:14423 or HGNC:17964 or HGNC:19975 or HGNC:19977 or HGNC:19978 or HGNC:19979 or HGNC:30311.
- fatty acyl-CoA + All-trans-Retinol -> fatty acid retinol in the cytoplasm. retinol acyltransferase (EC 2.3.1.76), no gene assigned.
- All-trans-Retinol -> 11-cis-retinol in the cytoplasm. retinol isomerase (11-cis) (EC 5.2.1.7), no gene assigned.
- phosphatidylcholine + 11-cis-retinol -> fatty acid 11-cis-retinol + 1-lysophosphatidylcholine in the cytoplasm. Lecithin retinol acyltransferase (11-cis), no gene assigned.
- fatty acid 11-cis-retinol -> fatty acid anion + 11-cis-retinol in the cytoplasm. retinyl ester hydrolase (11-cis), no gene assigned.
- 11-cis-retinol -> 11-cis-retinal in the cytoplasm. retinol dehydrogenase (11-cis,NADH) (EC 1.1.1.105), encoded by HGNC:9940.
- 11-cis-retinal -> 11-cis-retinol in the cytoplasm. retinol dehydrogenase (11-cis,NADH) (EC 1.1.1.105), encoded by HGNC:9940.
- 11-cis-retinol -> 11-cis-retinal in the cytoplasm. retinol dehydrogenase (11-cis,NADPH) (EC 1.1.1.105), encoded by HGNC:17964 or HGNC:19977 or HGNC:19978 or HGNC:19979 or HGNC:30311.
- 11-cis-retinol -> All-trans-Retinol in the cytoplasm. retinol isomerase (11-cis) (EC 5.2.1.7), no gene assigned.
- All-trans-Retinol -> all-trans-retinol in the cytoplasm. retinol isomerase (9-cis) (EC 5.2.1.7), no gene assigned.
- phosphatidylcholine + all-trans-retinol -> fatty acid 9-cis-retinol + 1-lysophosphatidylcholine in the cytoplasm. Lecithin retinol acyltransferase (9-cis), no gene assigned.
- fatty acid 9-cis-retinol -> fatty acid anion + all-trans-retinol in the cytoplasm. retinyl ester hydrolase (9-cis), no gene assigned.
- all-trans-retinol -> all-trans-retinal in the cytoplasm. retinol dehydrogenase (9-cis,NADH) (EC 1.1.1.105), encoded by HGNC:9940.
- all-trans-retinal -> all-trans-retinol in the cytoplasm. retinol dehydrogenase (9-cis,NADH) (EC 1.1.1.105), encoded by HGNC:9940.
- all-trans-retinol -> all-trans-retinal in the cytoplasm. retinol dehydrogenase (9-cis,NADPH) (EC 1.1.1.105), encoded by HGNC:14423 or HGNC:17964 or HGNC:19977 or HGNC:19978 or HGNC:19979 or HGNC:30311.
- all-trans-retinol -> All-trans-Retinol in the cytoplasm. retinol isomerase (9-cis) (EC 5.2.1.7), no gene assigned.
- All-trans-Retinol -> 13-cis-retinol in the cytoplasm. retinol isomerase (13-cis) (EC 5.2.1.7), no gene assigned.
- 13-cis-retinol -> 13-cis-retinal in the cytoplasm. retinol dehydrogenase (13-cis,NADH) (EC 1.1.1.105), encoded by HGNC:9940.
- 13-cis-retinal -> isotretinoin in the cytoplasm. retinal dehydrogenase, no gene assigned.
- 13-cis-retinal -> isotretinoin in the cytoplasm. retinal dehydrogenase (NADPH), no gene assigned.
- 13-cis-retinal -> 4-OH-13-cis-retinal in the cytoplasm. RE1904, no gene assigned.
- 13-cis-retinal -> 13-cis-retinol in the cytoplasm. retinol dehydrogenase (13-cis,NADH) (EC 1.1.1.105), encoded by HGNC:9940.
- 13-cis-retinol -> All-trans-Retinol in the cytoplasm. retinol isomerase (13-cis) (EC 5.2.1.7), no gene assigned.
- All-trans-Retinol -> 4-hydroxyvitamin A1 in the cytoplasm. RE1938, no gene assigned.
- All-trans-Retinol -> anhydroretinol in the cytoplasm. RE2251, no gene assigned.
- anhydroretinol -> All-trans-Retinol in the cytoplasm. RE2251, no gene assigned.
- fatty acid 9-cis-retinol -> fatty acid anion + all-trans-retinol in the extracellular space. retinyl ester hydrolase (9-cis), extracellular, no gene assigned.
- fatty acid 11-cis-retinol -> fatty acid anion + 11-cis-retinol in the extracellular space. retinyl ester hydrolase (11-cis), extracellular, no gene assigned.
- fatty acid retinol -> fatty acid anion + All-trans-Retinol in the extracellular space. retinyl ester hydrolase, extracellular, no gene assigned.
- All-trans-Retinol -> 4-hydroxyvitamin A1 in the endoplasmic reticulum. RE1938, encoded by HGNC:20581.
- rac-5,6-epoxy-retinoate + UDP-alpha-D-glucuronate(3-) -> rac-5,6-epoxy-retinoyl-beta-D-glucuronide in the cytoplasm. RE2146 (EC 2.4.1.17), encoded by HGNC:12530.
- rac-5,6-epoxy-retinoate + UDP-alpha-D-glucuronate(3-) -> rac-5,6-epoxy-retinoyl-beta-D-glucuronide in the endoplasmic reticulum. RE2146 (EC 2.4.1.17), encoded by HGNC:12530 or HGNC:12531 or HGNC:12535 or HGNC:12536 or HGNC:12537 or HGNC:12538 or HGNC:12539 or HGNC:12541 or HGNC:12544 or HGNC:12545 or HGNC:12546 or HGNC:12547 or HGNC:12553 or HGNC:12554 or HGNC:13479.
- 4-hydroxy-all-trans-retinyl acetate + UDP-alpha-D-glucuronate(3-) -> rac-4-hydroxy-4-O-(beta-D-glucuronide)-all-trans-retinyl acetate in the cytoplasm. RE2149 (EC 2.4.1.17), encoded by HGNC:12530.
- 4-hydroxy-all-trans-retinyl acetate + UDP-alpha-D-glucuronate(3-) -> rac-4-hydroxy-4-O-(beta-D-glucuronide)-all-trans-retinyl acetate in the endoplasmic reticulum. RE2149 (EC 2.4.1.17), encoded by HGNC:12530 or HGNC:12531 or HGNC:12535 or HGNC:12536 or HGNC:12537 or HGNC:12538 or HGNC:12539 or HGNC:12541 or HGNC:12544 or HGNC:12545 or HGNC:12546 or HGNC:12547 or HGNC:12553 or HGNC:12554 or HGNC:13479.
- all-trans-retinoate + UDP-alpha-D-glucuronate(3-) -> 1-O-all-trans-retinoyl-beta-glucuronic acid in the endoplasmic reticulum. UDP-glucuronosyltransferase 1-10 precursor, microsomal (EC 2.4.1.17), encoded by HGNC:12531 or HGNC:12540.
- isotretinoin + UDP-alpha-D-glucuronate(3-) -> 1-O-all-trans-retinoyl-beta-glucuronic acid in the endoplasmic reticulum. UDP-glucuronosyltransferase 1-10 precursor, microsomal (13-cis) (EC 2.4.1.17), encoded by HGNC:12541 or HGNC:12535 or HGNC:12539 or HGNC:12530 or HGNC:12540.
- all-trans-retinal -> 9-cis-retinoic acid in the endoplasmic reticulum. RE1901 (EC 1.2.1.36), no gene assigned.
- 9-cis-retinoic acid -> 4-oxo-9-cis-retinoate in the endoplasmic reticulum. RE1941, encoded by HGNC:20581.
- 4-oxo-9-cis-retinoate + UDP-alpha-D-glucuronate(3-) -> 4-oxo-9-cis-retinoyl-beta-glucuronide in the endoplasmic reticulum. RE2151 (EC 2.4.1.17), encoded by HGNC:12530 or HGNC:12531 or HGNC:12535 or HGNC:12536 or HGNC:12537 or HGNC:12538 or HGNC:12539 or HGNC:12541 or HGNC:12544 or HGNC:12545 or HGNC:12546 or HGNC:12547 or HGNC:12553 or HGNC:12554 or HGNC:13479.
- 9-cis-retinoic acid + UDP-alpha-D-glucuronate(3-) -> CE5756 r in the endoplasmic reticulum. RE2150 (EC 2.4.1.17), encoded by HGNC:12530 or HGNC:12531 or HGNC:12535 or HGNC:12536 or HGNC:12537 or HGNC:12538 or HGNC:12539 or HGNC:12541 or HGNC:12544 or HGNC:12545 or HGNC:12546 or HGNC:12547 or HGNC:12553 or HGNC:12554 or HGNC:13479.
- 9-cis-retinoic acid -> all-trans-retinal in the endoplasmic reticulum. RE1901 (EC 1.2.1.36), no gene assigned.
- all-trans-retinal -> 4-OH-9-cis-retinal in the endoplasmic reticulum. RE1905, encoded by HGNC:2596.
- all-trans-retinal -> All-trans-Retinal in the endoplasmic reticulum. RE2651, no gene assigned.
- All-trans-Retinal -> 4-OH-retinal in the endoplasmic reticulum. RE1906, encoded by HGNC:2596.
- All-trans-Retinal -> all-trans-retinal in the endoplasmic reticulum. RE2651, no gene assigned.
- All-trans-Retinal -> 13-cis-retinal in the endoplasmic reticulum. RE2655, no gene assigned.
- 13-cis-retinal -> isotretinoin in the endoplasmic reticulum. RE1903 (EC 1.2.1.36), no gene assigned.
- isotretinoin -> CE5654 r in the endoplasmic reticulum. RE1942, encoded by HGNC:20581.
- isotretinoin -> 13-cis-retinal in the endoplasmic reticulum. RE1903 (EC 1.2.1.36), no gene assigned.
- 13-cis-retinal -> 4-OH-13-cis-retinal in the endoplasmic reticulum. RE1904, encoded by HGNC:2603.
- 13-cis-retinal -> all-trans-retinoate in the endoplasmic reticulum. RE3050 (EC 1.2.1.36), no gene assigned.
- all-trans-retinoate -> 18-hydroxy-all-trans-retinoate in the endoplasmic reticulum. RE1943, encoded by HGNC:20581.
- all-trans-retinoate -> 9-cis-retinoic acid in the endoplasmic reticulum. RE2658, no gene assigned.
- 9-cis-retinoic acid -> all-trans-retinoate in the endoplasmic reticulum. RE2658, no gene assigned.
- all-trans-retinoate -> isotretinoin in the endoplasmic reticulum. RE2659, no gene assigned.
- isotretinoin -> all-trans-retinoate in the endoplasmic reticulum. RE2659, no gene assigned.
- all-trans-retinoate -> 13-cis-retinal in the endoplasmic reticulum. RE3050 (EC 1.2.1.36), no gene assigned.
- 13-cis-retinal -> All-trans-Retinal in the endoplasmic reticulum. RE2655, no gene assigned.
- vitamin A2 -> all-trans-3,4-didehydroretinoate in the cytoplasm. RE2152, no gene assigned.
- all-trans-3,4-didehydroretinoate -> vitamin A2 in the cytoplasm. RE2152, no gene assigned.
- 13,14-epoxy-retinol -> 14-hydroxy-4,14-retro-retinol in the cytoplasm. RE2250, no gene assigned.
- 14-hydroxy-4,14-retro-retinol -> 13,14-epoxy-retinol in the cytoplasm. RE2250, no gene assigned.
- 13,14-epoxy-retinol -> 13,14-dihydroxy-retinol in the cytoplasm. RE2452, no gene assigned.
- 13,14-dihydroxy-retinol -> 13,14-epoxy-retinol in the cytoplasm. RE2452, no gene assigned.

Genes: HGNC:13815, HGNC:6685, HGNC:4632, HGNC:4638, HGNC:4626, HGNC:29674, HGNC:9940, HGNC:14423, HGNC:17964, HGNC:19975, HGNC:19977, HGNC:19978, HGNC:19979, HGNC:30311, HGNC:24887, HGNC:12531, HGNC:12540, HGNC:12541, HGNC:12535, HGNC:12539, HGNC:12530, HGNC:2603, HGNC:2596, HGNC:20581, HGNC:12536, HGNC:12537, HGNC:12538, HGNC:12544, HGNC:12545, HGNC:12546, HGNC:12547, HGNC:12553, HGNC:12554, HGNC:13479